Tyrosine metabolism in Saccharomyces cerevisiae S288C
Subsystem of The Consensus Genome-Scale Metabolic Model of Yeast (hongzhonglu/digital_cell_course), a genome-scale metabolic model of Saccharomyces cerevisiae S288C. It holds 10 reactions and 7 genes.

reaction | equation | compartment | EC | gene rule | PMID
aldehyde dehydrogenase (tryptophol, NAD) | H+ + indol-3-ylacetaldehyde + NADH → NAD + tryptophol | cytoplasm | 1.1.1.-, 1.1.1.1, 1.1.1.284 | ADH5 or SFA1 or ADH1 | 12702265
aldehyde dehydrogenase (tryptophol, NAD) | H+ + indol-3-ylacetaldehyde + NADH → NAD + tryptophol | mitochondrion | 1.1.1.1 | ADH4 or ADH3 | 12499363
formaldehyde dehydrogenase | formaldehyde + glutathione + NAD → H+ + NADH + S-formylglutathione | cytoplasm | 1.1.1.-, 1.1.1.1, 1.1.1.284 | SFA1 | -
tyrosine transaminase | 3-(4-hydroxyphenyl)pyruvate + L-glutamate ⇌ 2-oxoglutarate + L-tyrosine | cytoplasm | 2.6.1.39, 2.6.1.57 | ARO8 | 9491082, 9491083
tyrosine transaminase | 3-(4-hydroxyphenyl)pyruvate + L-glutamate → 2-oxoglutarate + L-tyrosine | peroxisome | 2.6.1.1 | AAT2 | -
acid phosphatase / phosphotransferase | H2O + O(4)-phospho-L-tyrosine → L-tyrosine + phosphate | cytoplasm | - | - | -
4-Hydroxyphenylpyruvate:oxygen oxidoreductase (hydroxylating,decarboxylating) | 3-(4-hydroxyphenyl)pyruvate + oxygen → carbon dioxide + homogentisate | cytoplasm | 1.13.11.27 | - | -
Homogentisate:oxygen 1,2-oxidoreductase (decyclizing) | oxygen + homogentisate → H+ + 4-maleylacetoacetate | cytoplasm | 1.13.11.5 | - | -
4-Maleylacetoacetate cis-trans-isomerase | 4-maleylacetoacetate → 4-fumarylacetoacetate | cytoplasm | 5.2.1.2 | - | -
4-fumarylacetoacetate fumarylhydrolase | H2O + 4-fumarylacetoacetate → fumarate + H+ + acetoacetate | cytoplasm | 3.7.1.2 | - | -